Model Exported from COBRA Toolbox (emilpaulitz/PCM): MetaCyc:tetrapyrrole biosynthesis I (from glutamate)
Organism: an organism or community that the file does not name
6 reactions and 5 genes.

reaction | equation | compartment | EC | gene rule | PMID
R02272_EXP_1: (S)-4-Amino-5-oxopentanoate 4,5-aminomutase | S-4-Amino-5-oxopentanoate + 12.1743 prot_G00684 => 5-Aminolevulinate | chloroplast | 5.4.3.8 | ATKyr_1_3G44090 | -
PPBS_h: porphobilinogen synthase | 2 5-Aminolevulinate + 0.671394 prot_G00078 => 2 H2O, water + H+, proton + Porphobilinogen | chloroplast | 4.2.1.24 | ATKyr_1_1G62360 | -
UBIS_h: uroporphyrinogen I synthetase d0 | H2O, water + 4 Porphobilinogen + 37.9278 prot_G01528 => Hydroxymethylbilane + 4 Ammonia | chloroplast | 2.5.1.61 | ATKyr_1_5G16970 | -
UROS_h: URO-synthase_d0 | Hydroxymethylbilane + 0.00887047 prot_G00567 => H2O, water + Uroporphyrinogen_III | chloroplast | 4.2.1.75 | ATKyr_1_2G27270 | -
UROS_h_REV: URO-synthase_d0 (reversible) | H2O, water + Uroporphyrinogen_III + 0.00887047 prot_G00567 => Hydroxymethylbilane | chloroplast | 4.2.1.75 | ATKyr_1_2G27270 | -
R02272_EXP_2: (S)-4-Amino-5-oxopentanoate 4,5-aminomutase | S-4-Amino-5-oxopentanoate + 12.217 prot_G01228 => 5-Aminolevulinate | chloroplast | 5.4.3.8 | ATKyr_1_5G62140 | -

Genes: ATKyr_1_1G62360, ATKyr_1_3G44090, ATKyr_1_5G62140, ATKyr_1_5G16970, ATKyr_1_2G27270